Glutathione metabolism in Bacteroidales bacterium CIM:MAG 858 (metagenomic species pangenome msp_0593)
Subsystem of Gut microbiome atlas model msp_0593, a genome-scale metabolic model of Bacteroidales bacterium CIM:MAG 858 (metagenomic species pangenome msp_0593). It holds 5 reactions.
The model file names no subsystems; reactions are grouped by the subsystem or pathway that their identifiers have in BiGG, VMH, KEGG or MetaCyc, so a group may be only a fragment of its pathway.

reaction | equation | compartment | EC | gene rule | PMID
rxn00350: glutathione hydralase (periplasmic) | H2O + GSH <-> L-Glutamate + Cys-Gly | cytosol | 2.3.2.2, 3.4.11.4 | - | -
rxn00646: L-Glutamate:L-cysteine gamma-ligase (ADP-forming) | ATP + L-Glutamate + L-Cysteine -> ADP + Phosphate + H+ + gamma-Glutamylcysteine | cytosol | 6.3.2.2 | - | -
rxn00650: membrane alanyl aminopeptidase | H2O + Cys-Gly <-> Glycine + L-Cysteine | cytosol | 3.4.11.2, 3.4.11.1, 3.4.11.23, 3.4.13.3 | - | -
rxn12053: 2'-deoxyribonucleoside-diphosphate:tryparedoxin-disulfide | H2O + 2'-Deoxyribonucleoside diphosphate + Tryparedoxin disulfide -> 2 H+ + Ribonucleoside diphosphate + Tryparedoxin | cytosol | 1.17.4.1 | - | -
rxn12054: 2'-deoxyribonucleoside-diphosphate:trypanothione-disulfide | TSH + Ribonucleoside diphosphate -> H2O + TSST + 2'-Deoxyribonucleoside diphosphate | cytosol | 1.17.4.1 | - | -